Biosynthesis of nucleotide sugars - Sediminicola sp. YIK13
KEGG pathway syi01250
Organism: Sediminicola sp. YIK13 (Prokaryotes > Bacteria > Bacteroidota > Sediminicola)
Genes are placed on KEGG's reference pathway by orthology. The organism may not use every step.
Class: Pathway map

## CMP-KDO biosynthesis, ribulose-5P => CMP-KDO (module M00063, complete in this genome)
1. D-Ribulose 5-phosphate => D-Arabinose 5-phosphate. D-Arabinose 5-phosphate <=> D-Ribulose 5-phosphate (R01530, EC 5.3.1.13). Catalysed by arabinose-5-phosphate isomerase: SB49_06820.
2. D-Arabinose 5-phosphate => 3-Deoxy-D-manno-octulosonate 8-phosphate. 3-Deoxy-D-manno-octulosonate 8-phosphate + Orthophosphate <=> Phosphoenolpyruvate + D-Arabinose 5-phosphate + H2O (R03254, EC 2.5.1.55). Catalysed by 2-dehydro-3-deoxyphosphooctonate aldolase (KDO 8-P synthase): SB49_07930.
3. 3-Deoxy-D-manno-octulosonate 8-phosphate => 3-Deoxy-D-manno-octulosonate. 3-Deoxy-D-manno-octulosonate 8-phosphate + H2O <=> 3-Deoxy-D-manno-octulosonate + Orthophosphate (R03350, EC 3.1.3.45). Catalysed by 3-deoxy-D-manno-octulosonate 8-phosphate phosphatase (KDO 8-P phosphatase): SB49_02855.
4. 3-Deoxy-D-manno-octulosonate => CMP-3-deoxy-D-manno-octulosonate. CTP + 3-Deoxy-D-manno-octulosonate <=> Diphosphate + CMP-3-deoxy-D-manno-octulosonate (R03351, EC 2.7.7.38). Catalysed by 3-deoxy-manno-octulosonate cytidylyltransferase (CMP-KDO synthetase): SB49_02045.

## dTDP-L-Rha biosynthesis, Glc-1P => dTDP-L-Rha (module M00793, complete in this genome)
1. D-Glucose 1-phosphate => dTDP-glucose. dTTP + D-Glucose 1-phosphate <=> Diphosphate + dTDP-glucose (R02328, EC 2.7.7.24). Catalysed by glucose-1-phosphate thymidylyltransferase: SB49_11750, SB49_12000.
2. dTDP-glucose => dTDP-4-oxo-6-deoxy-D-glucose. dTDP-glucose <=> dTDP-4-oxo-6-deoxy-D-glucose + H2O (R06513, EC 4.2.1.46). Catalysed by dTDP-glucose 4,6-dehydratase: SB49_11920, SB49_12005.
3. dTDP-4-oxo-6-deoxy-D-glucose <=> dTDP-4-dehydro-beta-L-rhamnose (R06514, EC 5.1.3.13). Catalysed by dTDP-4-dehydrorhamnose 3,5-epimerase: SB49_11995.
4. dTDP-4-dehydro-beta-L-rhamnose => dTDP-L-rhamnose. dTDP-L-rhamnose + NADP+ <=> dTDP-4-dehydro-beta-L-rhamnose + NADPH + H+ (R02777, EC 1.1.1.133). Catalysed by dTDP-4-dehydrorhamnose reductase: SB49_11990.

## UDP-GalNAcA biosynthesis, UDP-GlcNAc => UDP-GalNAcA (module M01036, complete in this genome)
1. UDP-N-acetyl-alpha-D-glucosamine => UDP-N-acetyl-2-amino-2-deoxy-D-glucuronate. UDP-N-acetyl-alpha-D-glucosamine + 2 NAD+ + H2O <=> UDP-N-acetyl-2-amino-2-deoxy-D-glucuronate + 2 NADH + 2 H+ (R00421, EC 1.1.1.136). Catalysed by UDP-N-acetyl-D-glucosamine/UDP-N-acetyl-D-galactosamine dehydrogenase: SB49_02430.
2. UDP-N-acetyl-2-amino-2-deoxy-D-glucuronate <=> UDP-N-acetyl-D-galactosaminuronic acid (R08706, EC 5.1.3.45). Catalysed by UDP-N-acetylglucosamine/UDP-N-acetyl-alpha-D-glucosaminouronate 4-epimerase: SB49_02435.
3. From the substrate of step 1: UDP-N-acetyl-alpha-D-glucosamine <=> UDP-N-acetyl-D-galactosamine (R00418, EC 5.1.3.7). Catalysed by UDP-N-acetylglucosamine/UDP-N-acetyl-alpha-D-glucosaminouronate 4-epimerase: SB49_02435.
4. UDP-N-acetyl-D-galactosamine => UDP-N-acetyl-D-galactosaminuronic acid. UDP-N-acetyl-D-galactosamine + 2 NAD+ + H2O <=> UDP-N-acetyl-D-galactosaminuronic acid + 2 NADH + 2 H+ (R06894, EC 1.1.1.-). Catalysed by UDP-N-acetyl-D-glucosamine/UDP-N-acetyl-D-galactosamine dehydrogenase: SB49_02430.

## GDP-Man biosynthesis, Fru-6P => GDP-Man (module M01000, complete in this genome)
1. D-Fructose 6-phosphate <=> D-Mannose 6-phosphate. D-Mannose 6-phosphate <=> D-Fructose 6-phosphate (R00772, EC 5.3.1.8). Catalysed by mannose-6-phosphate isomerase: SB49_01060.
2. D-Mannose 6-phosphate <=> D-Mannose 1-phosphate (R01818, EC 5.4.2.8). Catalysed by phosphomannomutase: SB49_03635.
3. D-Mannose 1-phosphate => GDP-mannose. GTP + D-Mannose 1-phosphate <=> Diphosphate + GDP-mannose (R00885, EC 2.7.7.13). Catalysed by mannose-1-phosphate guanylyltransferase: SB49_09010.

## UDP-GlcA/GalA biosynthesis, UDP-Glc => UDP-GlcA => UDP-GalA (module M00999, complete in this genome)
1. UDP-glucose => UDP-glucuronate. UDP-glucose + H2O + 2 NAD+ <=> UDP-glucuronate + 2 NADH + 2 H+ (R00286, EC 1.1.1.22). Catalysed by UDPglucose 6-dehydrogenase: SB49_02450.
2. UDP-glucuronate <=> UDP-D-galacturonate (R01385, EC 5.1.3.6). Catalysed by UDP-glucuronate 4-epimerase: SB49_02445.

## UDP-MurNAc biosynthesis, Fru-6P => UDP-MurNAc (module M00995, partly present)
1. D-Fructose 6-phosphate => D-Glucosamine 6-phosphate. L-Glutamine + D-Fructose 6-phosphate <=> L-Glutamate + D-Glucosamine 6-phosphate (R00768, EC 2.6.1.16). Catalysed by glutamine---fructose-6-phosphate transaminase (isomerizing): SB49_13315.
2. D-Glucosamine 6-phosphate => alpha-D-Glucosamine 1-phosphate. Reaction R02060. No gene is listed for this step.
3. alpha-D-Glucosamine 1-phosphate => N-Acetyl-alpha-D-glucosamine 1-phosphate. Reaction R05332. No gene is listed for this step.
4. N-Acetyl-alpha-D-glucosamine 1-phosphate => UDP-N-acetyl-alpha-D-glucosamine. Reaction R00416. No gene is listed for this step.
5. UDP-N-acetyl-alpha-D-glucosamine => UDP-N-acetyl-3-(1-carboxyvinyl)-D-glucosamine. Phosphoenolpyruvate + UDP-N-acetyl-alpha-D-glucosamine <=> UDP-N-acetyl-3-(1-carboxyvinyl)-D-glucosamine + Orthophosphate (R00660, EC 2.5.1.7). Catalysed by UDP-N-acetylglucosamine 1-carboxyvinyltransferase: SB49_02735.
6. UDP-N-acetyl-3-(1-carboxyvinyl)-D-glucosamine => UDP-N-acetylmuramate. UDP-N-acetylmuramate + NAD+ <=> UDP-N-acetyl-3-(1-carboxyvinyl)-D-glucosamine + NADH + H+ (R03191, EC 1.3.1.98). Catalysed by UDP-N-acetylmuramate dehydrogenase: SB49_00645. Alternatively: UDP-N-acetylmuramate + NADP+ <=> UDP-N-acetyl-3-(1-carboxyvinyl)-D-glucosamine + NADPH + H+ (R03192, EC 1.3.1.98). Catalysed by UDP-N-acetylmuramate dehydrogenase: SB49_00645.

## UDP-Glc biosynthesis, Glc => UDP-Glc (module M00549, partly present)
1. alpha-D-Glucose => alpha-D-Glucose 6-phosphate. ATP + alpha-D-Glucose <=> ADP + alpha-D-Glucose 6-phosphate (R01786, EC 2.7.1.2). Catalysed by glucokinase: SB49_03100. Alternatively: Polyphosphate + alpha-D-Glucose <=> Polyphosphate + alpha-D-Glucose 6-phosphate (R02189, EC 2.7.1.63). Catalysed by polyphosphate glucokinase: SB49_07915.
2. alpha-D-Glucose 6-phosphate => D-Glucose 1-phosphate. D-Glucose 1-phosphate <=> alpha-D-Glucose 6-phosphate (R00959, EC 5.4.2.2). Catalysed by phosphoglucomutase: SB49_05880.
3. D-Glucose 1-phosphate => UDP-glucose. Reaction R00289. No gene is listed for this step.

## Further reactions
- UDP-2-acetamido-2-deoxy-alpha-D-ribo-hex-3-uluronate => UDP-2-acetamido-3-amino-2,3-dideoxy-alpha-D-glucuronate. UDP-2-acetamido-2-deoxy-alpha-D-ribo-hex-3-uluronate + L-Glutamate <=> UDP-2-acetamido-3-amino-2,3-dideoxy-alpha-D-glucuronate + 2-Oxoglutarate (R10141, EC 2.6.1.98). Catalysed by UDP-2-acetamido-2-deoxy-ribo-hexuluronate aminotransferase: SB49_14440.
- 1,6-Anhydro-N-acetyl-beta-muramate => N-Acetylmuramic acid 6-phosphate. ATP + 1,6-Anhydro-N-acetyl-beta-muramate + H2O <=> ADP + N-Acetylmuramic acid 6-phosphate (R12755, EC 2.7.1.170). Catalysed by anhydro-N-acetylmuramic acid kinase: SB49_06505.
- alpha-D-Galactose => alpha-D-Galactose 1-phosphate. ATP + alpha-D-Galactose <=> ADP + alpha-D-Galactose 1-phosphate (R01092, EC 2.7.1.6). Catalysed by galactokinase: SB49_02820.
- UDP-glucose <=> UDP-alpha-D-galactose (R00291, EC 5.1.3.2). Catalysed by UDP-glucose 4-epimerase: SB49_14445.
- alpha-D-Glucose 6-phosphate <=> D-Fructose 6-phosphate (R13199, EC 5.3.1.9). Catalysed by glucose-6-phosphate isomerase: pgi (SB49_13190).
- D-Fructose => D-Fructose 6-phosphate. ATP + D-Fructose <=> ADP + D-Fructose 6-phosphate (R00760, EC 2.7.1.4). Catalysed by fructokinase: SB49_12995.

## Modules complete in this genome
- CMP-KDO biosynthesis, ribulose-5P => CMP-KDO (M00063)
- dTDP-L-Rha biosynthesis, Glc-1P => dTDP-L-Rha (M00793)
- UDP-GalNAcA biosynthesis, UDP-GlcNAc => UDP-GalNAcA (M01036)
- UDP-GlcA/GalA biosynthesis, UDP-Glc => UDP-GlcA => UDP-GalA (M00999)
- GDP-Man biosynthesis, Fru-6P => GDP-Man (M01000)
